peptidoglycan biosynthesis V (beta-lactam resistance) in an organism or community that the file does not name
Subsystem of sf301 (PaulineGHG/aucomana), a genome-scale metabolic model of an organism or community that the file does not name. It holds 4 reactions and 5 genes.

- UDP-N-acetyl-α-D-muramoyl-L-alanyl-γ-D-glutamyl-L-lysyl-D-alanine + di-trans,octa-cis-undecaprenyl phosphate → UMP + undecaprenyl-diphospho-N-acetylmuramoyl-L-alanyl-γ-D-glutamyl-L-lysyl- D-alanine in the cytosol. RXN-11347, encoded by SF0084.
- undecaprenyl-diphospho-N-acetylmuramoyl-L-alanyl-γ-D-glutamyl-L-lysyl- D-alanine + UDP-N-acetyl-α-D-glucosamine → H+ + ditrans,octacis-undecaprenyldiphospho-N-acetyl-(N-acetylglucosaminyl)muramoyl-L-alanyl-γ-D-glutamyl-L-lysyl-D-alanine + UDP in the cytosol. RXN-11346, encoded by SF0087.
- 2 ditrans,octacis-undecaprenyldiphospho-N-acetyl-(N-acetylglucosaminyl)muramoyl-L-alanyl-γ-D-isoglutaminyl-N-(β-D-asparaginyl)-L-lysyl-D-alanine → H+ + a peptidoglycan dimer (E. faecium, tetrapeptide) + di-trans,octa-cis-undecaprenyl diphosphate in the cytosol. RXN-11348, encoded by (SF0081) or (SF0141) or (SF3414).
- a peptidoglycan with (L-alanyl-γ-D-glutamyl-L-lysyl-D-alanyl-D-alanine) pentapeptide + ditrans,octacis-undecaprenyldiphospho-N-acetyl-(N-acetyl-β-D-glucosaminyl)muramoyl-L-alanyl-γ-D-glutamyl-L-lysyl-D-alanyl-D-alanine → di-trans,octa-cis-undecaprenyl diphosphate + a peptidoglycan with (L-alanyl-γ-D-glutamyl-L-lysyl-D-alanyl-D-alanine) pentapeptide in the cytosol. RXN-15521, encoded by (SF0081) or (SF0141) or (SF3414).

Genes: SF0087, SF0084, SF0081, SF0141, SF3414